PWY-8425 in Nostoc punctiforme
Subsystem of Nostoc-punctiforme (paromita98/RECONSTRUCTION-OF-GENOME-SCALE-METABOLIC-MODEL), a genome-scale metabolic model of Nostoc punctiforme. It holds 11 reactions and 3 genes.

reaction | equation | compartment | EC | gene rule | PMID
rxn00178_c0: Acetyl-CoA:acetyl-CoA C-acetyltransferase | 2 Acetyl-CoA ⇌ CoA + Acetoacetyl-CoA | cytosol | 2.3.1.16, 2.3.1.9 | - | -
rxn01453_c0: (R)-3-Hydroxybutanoyl-CoA:NADP+ oxidoreductase | H+ + NADPH + Acetoacetyl-CoA → NADP + (R)-3-Hydroxybutanoyl-CoA | cytosol | 1.1.1.36 | NC_010628_1_2895651_2896391 or NC_010628_1_6892136_6891249 | -
rxn03861_c0: (S)-3-Hydroxybutanoyl-CoA:NADP+ oxidoreductase | 2 H+ + NADPH + Acetoacetyl-CoA → NADP + 3-Hydroxybutanoyl-CoA | cytosol | 1.1.1.36 | NC_010628_1_2895651_2896391 or NC_010628_1_4313345_4312551 or NC_010628_1_6892136_6891249 | -
rxn11381_c0: 3_Hydroxybutyryl_CoA_reductase | NAD + M_3_Hydroxybutyryl_CoA ⇌ 2 H+ + NADH + Acetoacetyl-CoA | cytosol | 1.1.1.36 | NC_010628_1_2895651_2896391 or NC_010628_1_6892136_6891249 | -
rxn00874_c0: butanoyl-CoA:acetyl-CoA C-butanoyltransferase | Acetyl-CoA + Butyryl-CoA ⇌ CoA + 3-Oxohexanoyl-CoA | cytosol | 2.3.1.16 | - | -
rxn12770_c0: (3R)-3-Hydroxyacyl-CoA:NADP+ oxidoreductase | H+ + NADPH + 3-Oxohexanoyl-CoA ⇌ NADP + (R)-Hydroxyhexanoyl-CoA | cytosol | 1.1.1.36 | NC_010628_1_2895651_2896391 or NC_010628_1_6892136_6891249 | -
rxn06038_c0: (3R)-3-Hydroxyacyl-CoA:NADP+ oxidoreductase | NADP + (R)-3-Hydroxyacyl-CoA ⇌ H+ + NADPH + 3-Oxoacyl-CoA | cytosol | 1.1.1.36 | NC_010628_1_2895651_2896391 or NC_010628_1_6892136_6891249 | -
rxn12767_c0: (3R)-3-Hydroxyacyl-CoA:NADP+ oxidoreductase | H+ + NADPH + 3-Oxodecanoyl-CoA ⇌ NADP + (R)-Hydroxydecanoyl-CoA | cytosol | 1.1.1.36 | NC_010628_1_2895651_2896391 or NC_010628_1_6892136_6891249 | -
rxn12768_c0: (R)-Hydroxyacyl-CoA:NADP oxidoreductase | H+ + NADPH + 3-Oxododecanoyl-CoA ⇌ NADP + (R)-3-Hydroxydodecanoyl-CoA | cytosol | 1.1.1.36 | NC_010628_1_2895651_2896391 or NC_010628_1_6892136_6891249 | -
rxn12769_c0: (3R)-3-Hydroxyacyl-CoA:NADP+ oxidoreductase | H+ + NADPH + 3-Oxotetradecanoyl-CoA ⇌ NADP + (R)-3-hydroxytetradecanoyl-coa | cytosol | 1.1.1.36 | NC_010628_1_2895651_2896391 or NC_010628_1_6892136_6891249 | -
rxn12771_c0: (3R)-3-Hydroxyacyl-CoA:NADP+ oxidoreductase | H+ + NADPH + 3-Oxooctanoyl-CoA ⇌ NADP + (R)-Hydroxyoctanoyl-CoA | cytosol | 1.1.1.36 | NC_010628_1_2895651_2896391 or NC_010628_1_6892136_6891249 | -

Genes: NC_010628_1_2895651_2896391, NC_010628_1_6892136_6891249, NC_010628_1_4313345_4312551